# Cardiolipin Biosynthesis CL(i-12:0/i-17:0/i-17:0/i-20:0) (SMP0052889, PW053797)

Organism: Homo sapiens
Category: Disease

## Summary
Cardiolipin (CL) is an important component of the inner mitochondrial membrane where it constitutes about 20% of the total lipid composition. It is essential for the optimal function of numerous enzymes that are involved in mitochondrial energy metabolism. (Wikipedia) Cardiolipin biosynthesis occurs mainly in the mitochondria, but there also exists an alternative synthesis route for CDP-diacylglycerol that takes place in the endoplasmic reticulum. This second route may supplement this pathway. All membrane-localized enzymes are coloured dark green in the image. First, dihydroxyacetone phosphate (or glycerone phosphate) from glycolysis is used by the cytosolic enzyme glycerol-3-phosphate dehydrogenase [NAD(+)] to synthesize sn-glycerol 3-phosphate. Second, the mitochondrial outer membrane enzyme glycerol-3-phosphate acyltransferase esterifies an acyl-group to the sn-1 position of sn-glycerol 3-phosphate to form 1-acyl-sn-glycerol 3-phosphate (lysophosphatidic acid or LPA). Third, the enzyme 1-acyl-sn-glycerol-3-phosphate acyltransferase converts LPA into phosphatidic acid (PA or 1,2-diacyl-sn-glycerol 3-phosphate) by esterifying an acyl-group to the sn-2 position of the glycerol backbone. PA is then transferred to the inner mitochondrial membrane to continue cardiolipin synthesis. Fourth, magnesium-dependent phosphatidate cytidylyltransferase catalyzes the conversion of PA into CDP-diacylglycerol. Fifth, CDP-diacylglycerol--glycerol-3-phosphate 3-phosphatidyltransferase synthesizes phosphatidylglycerophosphate (PGP). Sixth, phosphatidylglycerophosphatase and protein-tyrosine phosphatase dephosphorylates PGP to form phosphatidylglycerol (PG). Last, cardiolipin synthase catalyzes the synthesis of cardiolipin by transferring a phosphatidyl group from a second CDP-diacylglycerol to PG. It requires a divalent metal cation cofactor. Newly synthesized cardiolipins undergo remodeling, a process carried out by the enzyme tafazzin. A mutated tafazzin gene disrupts this post-synthetic remodeling and causes Barth syndrome (BTHS), an X-linked human disease (PMID: 16973164). BTHS patients seem to lack acyl specificity and consequently, many potential cardiolipin species can exist (PMID: 16226238).

## Proteins
Phosphatidate cytidylyltransferase 2 (CDS2, O95674); Cardiolipin synthase (CRLS1, Q9UJA2); CDP-diacylglycerol--glycerol-3-phosphate 3-phosphatidyltransferase, mitochondrial (PGS1, Q32NB8); Glycerol-3-phosphate acyltransferase 1, mitochondrial (GPAM, Q9HCL2); Glycerol-3-phosphate dehydrogenase [NAD(+)], cytoplasmic (GPD1, P21695); Phosphatidylglycerophosphatase and protein-tyrosine phosphatase 1 (PTPMT1, Q8WUK0); 1-acyl-sn-glycerol-3-phosphate acyltransferase epsilon (AGPAT5, Q9NUQ2)

## Metabolites
CDP-DG(i-12:0/i-17:0); CDP-DG(i-17:0/i-20:0); CL(i-12:0/i-17:0/i-17:0/i-20:0); Coenzyme A; Cytidine monophosphate; Cytidine triphosphate; Dihydroxyacetone phosphate; Glycerol 3-phosphate; Hydrogen Ion; Isododecanoyl-CoA; Isoheptadecanoyl-CoA; LPA(i-12:0/0:0); NAD; NADH; PA(i-12:0/i-17:0); PG(i-12:0/i-17:0); PGP(i-12:0/i-17:0); Phosphate; Pyrophosphate; Water

## Steps
1. NADH + Dihydroxyacetone phosphate + Hydrogen Ion => NAD + Glycerol 3-phosphate; catalyst: Glycerol-3-phosphate dehydrogenase [NAD(+)], cytoplasmic (GPD1)
2. Isododecanoyl-CoA + Glycerol 3-phosphate => Coenzyme A + LPA(i-12:0/0:0); catalyst: Glycerol-3-phosphate acyltransferase 1, mitochondrial (GPAM)
3. LPA(i-12:0/0:0) + Isoheptadecanoyl-CoA => Coenzyme A + PA(i-12:0/i-17:0); catalyst: 1-acyl-sn-glycerol-3-phosphate acyltransferase epsilon (AGPAT5)
4. Cytidine triphosphate + PA(i-12:0/i-17:0) => CDP-DG(i-12:0/i-17:0) + Pyrophosphate; catalyst: Phosphatidate cytidylyltransferase 2 (CDS2); EC 2.7.7.41
5. CDP-DG(i-12:0/i-17:0) + Glycerol 3-phosphate => Cytidine monophosphate + PGP(i-12:0/i-17:0); catalyst: CDP-diacylglycerol--glycerol-3-phosphate 3-phosphatidyltransferase, mitochondrial (PGS1); EC 2.7.8.5
6. PGP(i-12:0/i-17:0) + Water => PG(i-12:0/i-17:0) + Phosphate; catalyst: Phosphatidylglycerophosphatase and protein-tyrosine phosphatase 1 (PTPMT1)
7. PG(i-12:0/i-17:0) + CDP-DG(i-17:0/i-20:0) => Cytidine monophosphate + CL(i-12:0/i-17:0/i-17:0/i-20:0); catalyst: Cardiolipin synthase (CRLS1)

## Linked pathways
Glycolysis via Dihydroxyacetone phosphate

## References
PMID 16678169, PMID 21173190, PMID 22409430, PMID 18238778, PMID 16460752, PMID 24549054, PMID 7772607, PMID 14702039, PMID 17974005